Tryptophan metabolism in Staphylococcus aureus M0340
Subsystem of AGORA2 Staphylococcus aureus M0340, a genome-scale metabolic model of Staphylococcus aureus M0340, version 2.01. It holds 9 reactions and 14 genes.

1. Acetyl Coenzyme A C-Acetyltransferase (ACACT1r), EC 2.3.1.9
   2 Acetyl-CoA <=> Acetoacetyl-CoA + CoA  (cytosol)
   Genes: (SYQ_RS07985 or SYQ_RS08655 or SYQ_RS09885) or (SYQ_RS09885 or SYQ_RS08655)

2. anthranilate synthase (ANS), EC 4.1.3.27
   chorismate + L-glutamine => anthranilate + L-glutamate + H+ + Pyruvate  (cytosol)
   Genes: 1157024.3.2035_1.peg or 1157024.3.2036_2.peg

3. anthranilate phosphoribosyltransferase (ANPRT), EC 2.4.2.18
   anthranilate + 5-Phospho-alpha-D-ribose 1-diphosphate => Diphosphate + N-(5-Phospho-D-ribosyl)anthranilate  (cytosol)
   Genes: 1157024.3.2037_5.peg

4. phosphoribosylanthranilate isomerase (PRAI), EC 5.3.1.24
   N-(5-Phospho-D-ribosyl)anthranilate <=> 1-(2-Carboxyphenylamino)-1-deoxy-D-ribulose 5-phosphate  (cytosol)
   Genes: 1157024.3.2039_6.peg

5. indole-3-glycerol-phosphate synthase (IGPS), EC 4.1.1.48
   1-(2-Carboxyphenylamino)-1-deoxy-D-ribulose 5-phosphate + H+ => C-(3-Indolyl)-glycerol 3-phosphate + CO2 + H2O  (cytosol)
   Genes: 1157024.3.2038_9.peg

6. tryptophan synthase (indoleglycerol phosphate) (TRPS1), EC 4.2.1.20
   C-(3-Indolyl)-glycerol 3-phosphate + L-serine => Glyceraldehyde 3-phosphate + H2O + L-tryptophan  (cytosol)
   Genes: 1157024.3.2040_11.peg or 1157024.3.2041_10.peg

7. (1S,2R)-1-C-(indol-3-yl)glycerol 3-phosphate (TRPS3r), EC 4.2.1.20
   C-(3-Indolyl)-glycerol 3-phosphate <=> Glyceraldehyde 3-phosphate + Indole  (cytosol)
   Genes: SYQ_RS14120 and SYQ_RS14115

8. tryptophan synthase (indole) (TRPS2), EC 4.2.1.122, 4.2.1.20
   Indole + L-serine => H2O + L-tryptophan  (cytosol)
   Genes: SYQ_RS14120 and SYQ_RS14115

9. anthranilate synthase 2 (ANS2), EC 4.1.3.27
   chorismate + Ammonium => anthranilate + H2O + H+ + Pyruvate  (cytosol)
   Genes: SYQ_RS14095 and SYQ_RS14090

Genes: SYQ_RS07985, SYQ_RS08655, SYQ_RS09885, 1157024.3.2037_5.peg, 1157024.3.2035_1.peg, 1157024.3.2036_2.peg, SYQ_RS14095, SYQ_RS14090, 1157024.3.2038_9.peg, 1157024.3.2039_6.peg, 1157024.3.2040_11.peg, 1157024.3.2041_10.peg, SYQ_RS14120, SYQ_RS14115